One subsystem of Gut microbiome atlas model msp_0134, a genome-scale metabolic model of Megamonas funiformis == rupellensis (metagenomic species pangenome msp_0134): 10 reactions.
The model file names no subsystems; reactions are grouped by the subsystem or pathway that their identifiers have in BiGG, VMH, KEGG or MetaCyc, so a group may be only a fragment of its pathway.

1. GTP 7,8-8,9-dihydrolase (pyrophosphate-forming), EC 3.5.4.25
   3 H2O + GTP -> PPi + Formate + H+ + 2,5-Diamino-6-(5'-phosphoribosylamino)-4-pyrimidineone  (cytosol)

2. 2,5-Diamino-6-hydroxy-4-(5-phosphoribosylamino)-pyrimidine, EC 3.5.4.26
   H2O + H+ + 2,5-Diamino-6-(5'-phosphoribosylamino)-4-pyrimidineone -> NH3 + 5-Amino-6--5-phosphoribosylaminouracil  (cytosol)

3. 5-amino-6-(5-phosphoribitylamino)uracil:NADP+ 1'-oxidoreductase, EC 1.1.1.193
   NADPH + H+ + 5-Amino-6--5-phosphoribosylaminouracil -> NADP + 5-Amino-6--5-phosphoribitylaminouracil  (cytosol)

4. pyrimidine phosphatase, EC 3.1.3.-
   H2O + 5-Amino-6--5-phosphoribitylaminouracil -> Phosphate + H+ + 4--1-D-Ribitylamino-5-aminouracil  (cytosol)

5. 6,7-Dimethyl-8-(1-D-ribityl)lumazine:6,7-dimethyl-8-(1-D-ribityl), EC 2.5.1.9
   4--1-D-Ribitylamino-5-aminouracil + 3-4-dihydroxy-2-butanone4-phosphate <-> 2 H2O + Phosphate + H+ + 6-7-Dimethyl-8--1-D-ribityllumazine  (cytosol)

6. 6,7-Dimethyl-8-(1-D-ribityl)lumazine:6,7-dimethyl-8-(1-D-ribityl), EC 2.5.1.9
   2 6-7-Dimethyl-8--1-D-ribityllumazine -> Riboflavin + 4--1-D-Ribitylamino-5-aminouracil  (cytosol)

7. ATP:riboflavin 5'-phosphotransferase, EC 2.7.1.26
   ATP + Riboflavin -> ADP + FMN  (cytosol)

8. ATP:FMN adenylyltransferase, EC 2.7.7.2
   ATP + FMN -> PPi + FAD  (cytosol)

9. Riboflavin-5-phosphate phosphohydrolase (acid optimum), EC 3.1.3.2
   H2O + FMN -> Phosphate + H+ + Riboflavin  (cytosol)

10. 3,4-Dihydroxy-2-butanone 4-phosphate synthase, EC 4.1.99.12
   D-Ribulose5-phosphate -> Formate + H+ + 3-4-dihydroxy-2-butanone4-phosphate  (cytosol)

Subsystem: Riboflavin metabolism